# Ribosome - Francisella tularensis subsp. holarctica FTNF002-00
KEGG pathway fta03010
Organism: Francisella tularensis subsp. holarctica FTNF002-00 (Prokaryotes > Bacteria > other Gammaproteobacteria > Francisella)
Derived from the reference map by orthology, which does not show that the pathway is active here.
Class: Genetic Information Processing > Translation

Genes
* rpsA (FTA_2019): ribosomal protein S1 [K02945]
* rpsB (FTA_0240): ribosomal protein S2 [K02967]
* rpsC (FTA_0258): ribosomal protein S3 [K02982]
* rpsD (FTA_0274): ribosomal protein S4 [K02986]
* rpsE (FTA_0268): ribosomal protein S5 [K02988]
* rpsF (FTA_1081): ribosomal protein S6 [K02990]
* rpsG (FTA_0249): ribosomal protein S7 [K02992]
* rpsH (FTA_0265): ribosomal protein S8 [K02994]
* rpsI (FTA_1252): ribosomal protein S9 [K02996]
* rpsJ (FTA_0251): ribosomal protein S10 [K02946]
* rpsK (FTA_0273): ribosomal protein S11 [K02948]
* rpsL (FTA_0248): ribosomal protein S12 [K02950]
* rpsM (FTA_0272): ribosomal protein S13p/S18e [K02952]
* FTA_0264: 30S ribosomal protein S14 [K02954]
* rpsO (FTA_1622): ribosomal protein S15 [K02956]
* rpsP (FTA_1841): ribosomal protein S16 [K02959]
* rpsQ (FTA_0260): ribosomal protein S17 [K02961]
* rpsR (FTA_1082): ribosomal protein S18 [K02963]
* rpsS (FTA_0256): ribosomal protein S19 [K02965]
* rpsT (FTA_0078): ribosomal protein S20 [K02968]
* rpsU2 (FTA_1107): ribosomal protein S21 [K02970]
* rpsU3 (FTA_1440): ribosomal protein S21 [K02970]
* rpsU1 (FTA_0482): ribosomal protein S21 [K02970]
* rplA (FTA_1851): ribosomal protein L1 [K02863]
* rplB (FTA_0255): ribosomal protein L2 [K02886]
* rplC (FTA_0252): ribosomal protein L3 [K02906]
* rplD (FTA_0253): ribosomal protein L4 [K02926]
* FTA_0263: 50S ribosomal protein L5 [K02931]
* FTA_0266: 50S ribosomal protein L6 [K02933]
* rplL (FTA_1849): ribosomal protein L7/L12 [K02935]
* rplI (FTA_1083): ribosomal protein L9 [K02939]
* rplJ (FTA_1850): ribosomal protein L10 [K02864]
* rplK (FTA_1852): ribosomal protein L11 [K02867]
* rplM (FTA_1253): ribosomal protein L13 [K02871]
* rplN (FTA_0261): ribosomal protein L14 [K02874]
* rplO (FTA_0270): ribosomal protein L15 [K02876]
* rplP (FTA_0259): ribosomal protein L16 [K02878]
* rplQ (FTA_0276): ribosomal protein L17 [K02879]
* rplR (FTA_0267): ribosomal protein L18 [K02881]
* rplS (FTA_1838): ribosomal protein L19 [K02884]
* rplT (FTA_1491): ribosomal protein L20 [K02887]
* rplU (FTA_1540): ribosomal protein L21 [K02888]
* rplV (FTA_0257): ribosomal protein L22 [K02890]
* rplW (FTA_0254): ribosomal protein L23 [K02892]
* rplX (FTA_0262): ribosomal protein L24 [K02895]
* FTA_1000: Ribosomal L25p family protein [K02897]
* rpmA (FTA_1539): ribosomal protein L27 [K02899]
* rpmB (FTA_0551): ribosomal protein L28 [K02902]
* rpmD (FTA_0269): ribosomal protein L30 [K02907]
* rpmE (FTA_1378): ribosomal protein L31 [K02909]
* rpmF (FTA_1206): ribosomal protein L32 [K02911]
* rpmG (FTA_0550): ribosomal protein L33 [K02913]
* rpmH (FTA_0191): ribosomal protein L34 [K02914]
* rpmI (FTA_1492): ribosomal protein L35 [K02916]
* FTA_2130: 16S ribosomal RNA [K01977]
* FTA_2132: 16S ribosomal RNA [K01977]
* FTA_2131: 16S ribosomal RNA [K01977]
* FTA_2122: 23S ribosomal RNA [K01980]
* FTA_2125: 23S ribosomal RNA [K01980]
* FTA_2123: 23S ribosomal RNA [K01980]
* FTA_2134: 5S ribosomal RNA [K01985]
* FTA_2136: 5S ribosomal RNA [K01985]
* FTA_2135: 5S ribosomal RNA [K01985]
* FTA_2137: 5S ribosomal RNA [K01985]
